Butirosin and neomycin biosynthesis in Burkholderia multivorans
Subsystem of 87883.148 (emmamglass/ProbioticsAndWomensHealth), a genome-scale metabolic model of Burkholderia multivorans. It holds 4 reactions and 7 genes.
The model file names no subsystems; reactions are grouped by the subsystem or pathway that their identifiers have in BiGG, VMH, KEGG or MetaCyc, so a group may be only a fragment of its pathway.
Gene identifiers with a prefix, such as srn:A4G23_05119, appear to be sequence matches in KEGG and can belong to other species.

reaction | equation | compartment | EC | gene rule | PMID
rxn15855_c: 2'''-N-acetyl-6'''-deamino-6'''-hydroxyneomycin C acetylhydrolase | 2'''-N-Acetyl-6'''-deamino-6'''-hydroxyneomycin C + H2O <-> 6'''-Deamino-6'''-hydroxyneomycin C + Acetate | cytosol | 3.5.1.-, 3.5.1.113 | srn:A4G23_05119 | -
rxn15849_c: 2'-N-acetylparomamine acetylhydrolase | 2'-N-Acetylparomamine + H2O <-> Paromamine + Acetate | cytosol | 3.5.1.-, 3.5.1.112 | srn:A4G23_05119 | -
rxn13939_c: FMN reductase | NADPH + FMN + H+ <-> NADP + FMNH2 | cytosol | 1.5.1.-, 1.5.1.29, 1.5.1.38 | bmul:NP80_5057 or arh:AHiyo8_35660 or bmul:NP80_5311 | -
rxn03974_c: FMNH2:NAD+ oxidoreductase | NAD + FMNH2 <-> NADH + FMN + H+ | cytosol | 1.5.1.-, 1.5.1.29, 1.5.1.39 | aak:AA2016_6033 or bmul:NP80_3647 or bmul:NP80_3634 | -